One subsystem of AGORA2 Bacillus cereus ATCC 4342, a genome-scale metabolic model of Bacillus cereus ATCC 4342, version 2.01: 3 reactions and 11 genes.

- 3a,7a-Dihydroxy-5b-24-oxocholestanoyl-CoA + CoA => chenodeoxycholoyl coenzyme a + Propanoyl-CoA in the cytosol. Propanoyl Coenzyme A C-Acyltransferase cytosolic, encoded by WP_001084177.1.
- choloyl-CoA(4-) + H2O => Cholate + CoA + H+ in the cytosol. Palmitoyl Coenzyme A Hydrolase, encoded by BF35_RS02320 or WP_000134915.1.
- NAD+ + 5beta-cholestane-3alpha,7alpha,26-triol <=> H+ + NADH + 3alpha,7alpha-dihydroxy-5beta-cholestan-26-al in the cytosol. Alcohol Dehydrogenase Bile Acid Biosynthesis, encoded by WP_000546080.1 or BF35_RS19165 or BF35_RS09625 or BF35_RS00565 or WP_000644539.1 or WP_000645259.1 or BF35_RS02725 or WP_001158494.1.

Subsystem: Bile acid synthesis